Amino sugar and nucleotide sugar metabolism in an organism or community that the file does not name
Subsystem of SAG_AB141P03_SEED_model (celawson87/reverseEcology), a genome-scale metabolic model of an organism or community that the file does not name. It holds 5 reactions and 4 genes.
The model file names no subsystems; reactions are grouped by the subsystem or pathway that their identifiers have in BiGG, VMH, KEGG or MetaCyc, so a group may be only a fragment of its pathway.

reaction | equation | compartment | EC | gene rule | PMID
rxn03638_c0: Acetyl-CoA:D-glucosamine-1-phosphate N-acetyltransferase | D-Glucosamine1-phosphate + Acetyl-CoA -> H+ + N-Acetyl-D-glucosamine1-phosphate + CoA | cytosol_0 | 2.3.1.4 | kb|g.236179.CDS.56 and kb|g.236179.CDS.56 | -
rxn00293_c0: UTP:N-acetyl-alpha-D-glucosamine-1-phosphate uridylyltransferase | N-Acetyl-D-glucosamine1-phosphate + UTP <-> PPi + UDP-N-acetylglucosamine | cytosol_0 | 2.7.7.23 | kb|g.236179.CDS.56 and kb|g.236179.CDS.56 | -
rxn01316_c0: N-Acetylneuraminate pyruvate-lyase (pyruvate-phosphorylating) | H2O + N-Acetyl-D-mannosamine + Phosphoenolpyruvate -> H+ + Phosphate + Neu5Ac | cytosol_0 | 2.5.1.56 | kb|g.236179.CDS.9 | -
rxn01750_c0: CDPglucose 4,6-hydro-lyase | CDP-glucose -> H2O + CDP-4-dehydro-6-deoxy-D-glucose | cytosol_0 | 4.2.1.45 | kb|g.236179.CDS.576 | -
rxn02285_c0: UDP-N-acetylmuramate:NADP+ oxidoreductase | UDP-MurNAc + NADP <-> UDP-N-acetylglucosamine enolpyruvate + H+ + NADPH | cytosol_0 | 1.1.1.158 | kb|g.236179.CDS.626 | -